A KEGG organism pathway
Organism: Corynebacterium pseudotuberculosis I19 (Prokaryotes > Bacteria > Actinomycetota > Corynebacterium)
The steps and any description are KEGG's general ones. This genome's genes are matched to them by orthology.

Genes
  CPI19_06920: D-alanine--D-alanine ligase [K01921; EC 6.3.2.4]
  CPI19_02090: alanine racemase [K01775; EC 5.1.1.1]
  murF (CPI19_04470): UDP-N-acetylmuramoyl-tripeptide--D-alanyl-D-alanine ligase [K01929; EC 6.3.2.10]
  CPI19_04475: phospho-N-acetylmuramoyl-pentapeptide-transferase [K01000; EC 2.7.8.13]
  murG (CPI19_04490): undecaprenyldiphospho-muramoylpentapeptide beta-N-acetylglucosaminyltransferase [K02563; EC 2.4.1.227]

This pathway is Vancomycin resistance - Corynebacterium pseudotuberculosis I19.
KEGG pathway cpx01502
Class: Human Diseases > Drug resistance: antimicrobial
